Model Exported from COBRA Toolbox (emilpaulitz/PCM): starch synthesis
Organism: Arabidopsis thaliana
5 reactions and 8 genes.

- beta-D-glucose 6-phosphate <-> Glucose 1-phosphate in the chloroplast. Phosphoglucomutase (EC 5.4.2.2), encoded by AXG93_3751s1040. KEGG R08639; MetaNetX MNXR145962.
- Adenosine 5-triphosphate + H+, proton + Glucose 1-phosphate -> Diphosphate, Pyrophosphate + ADP-Glucose in the chloroplast. G1P adenylyltransferase (EC 2.7.7.27), encoded by (APS2 and APL2) or (APS2 and APL4) or (APS2 and APL3) or (APS2 and APL1) or (APL2 and lcl_LVLJ01002295.1_prot_OAE25734.1_13949) or (APL4 and lcl_LVLJ01002295.1_prot_OAE25734.1_13949) or (APL3 and lcl_LVLJ01002295.1_prot_OAE25734.1_13949) or (APL1 and lcl_LVLJ01002295.1_prot_OAE25734.1_13949). Rhea 12120, 12121; KEGG R00948; MetaNetX MNXR145051.
- H2O, water + ADP-Glucose -> Adenosine 5-diphosphate + H+, proton + Starch, X+1 glucose units in the chloroplast. starch synthase (EC 2.4.1.21), encoded by AXG93_1864s1190. KEGG R06049.
- ADP-Glucose + Starch, X+1 glucose units -> Adenosine 5-diphosphate + H+, proton + Starch, X+2 glucose units in the chloroplast. starch synthase (EC 2.4.1.21), encoded by AXG93_1864s1190. KEGG R06049.
- ADP-Glucose + Starch, X+2 glucose units -> Adenosine 5-diphosphate + H+, proton + Starch, X+3 glucose units in the chloroplast. starch synthase (EC 2.4.1.21), encoded by AXG93_1864s1190. KEGG R06049.

Genes: AXG93_3751s1040, APS2, APL2, APL4, APL3, APL1, lcl_LVLJ01002295.1_prot_OAE25734.1_13949, AXG93_1864s1190